One subsystem of AC (cumbof/muODE), a genome-scale metabolic model of an organism or community that the file does not name: 11 reactions and 2 genes.

1. 4-hydroxybenzaldehyde:NAD+ oxidoreductase, EC 1.2.1.28
   H2O + NAD + p-Hydroxybenzaldehyde <=> 2 H+ + NADH + 4-Hydroxybenzoate  (cytosol)
   Genes: CP102254_1_1737 or CP102254_1_1809

2. 4-Hydroxybenzaldehyde:NADP+ oxidoreductase, EC 1.2.1.96
   H2O + NADP + p-Hydroxybenzaldehyde <=> 2 H+ + NADPH + 4-Hydroxybenzoate  (cytosol)
   Genes: CP102254_1_1737 or CP102254_1_1809

3. Benzaldehyde:NAD+ oxidoreductase, EC 1.2.1.28
   H2O + NAD + Benzaldehyde <=> 2 H+ + NADH + Benzoate  (cytosol)
   Genes: CP102254_1_1737

4. benzaldehyde:NADP+ oxidoreductase, EC 1.2.1.7
   H2O + NADP + Benzaldehyde <=> 2 H+ + NADPH + Benzoate  (cytosol)
   Genes: CP102254_1_1737

5. p-Methylbenzaldehyde:NADP+ oxidoreductase, EC 1.2.1.7
   H2O + NADP + p-Tolualdehyde <=> 2 H+ + NADPH + Toluate  (cytosol)
   Genes: CP102254_1_1737

6. Benzaldehyde dehydrogenase, EC 1.2.1.7
   H2O + NAD + p-Tolualdehyde <=> 2 H+ + NADH + Toluate  (cytosol)
   Genes: CP102254_1_1737

7. rxn03934, EC 1.2.1.7
   H2O + NADP + o-Tolualdehyde <=> 2 H+ + NADPH + o-Toluate  (cytosol)
   Genes: CP102254_1_1737

8. rxn03935, EC 1.2.1.7
   H2O + NADP + m-Tolualdehyde <=> 2 H+ + NADPH + m-toluate  (cytosol)
   Genes: CP102254_1_1737

9. Benzaldehyde dehydrogenase, EC 1.2.1.7
   H2O + NAD + m-Tolualdehyde <=> 2 H+ + NADH + m-toluate  (cytosol)
   Genes: CP102254_1_1737

10. 3-hydroxybenzaldehyde:NADP+ oxidoreductase, EC 1.2.1.7
   H2O + NADP + 3-Hydroxybenzaldehyde <=> 2 H+ + NADPH + 3-Hydroxybenzoate  (cytosol)
   Genes: CP102254_1_1737

11. 3-hydroxybenzaldehyde:NAD+ oxidoreductase, EC 1.2.1.28
   H2O + NAD + 3-Hydroxybenzaldehyde <=> 2 H+ + NADH + 3-Hydroxybenzoate  (cytosol)
   Genes: CP102254_1_1737 or CP102254_1_1809

Subsystem: mandelate degradation I